Pantothenate and CoA biosynthesis in an organism or community that the file does not name
Subsystem of iMF721_SMBL3FBC2 (mdziurzynski/tac125-metabolic-model), a genome-scale metabolic model of an organism or community that the file does not name. It holds 12 reactions and 12 genes.
The model file names no subsystems; reactions are grouped by the subsystem or pathway that their identifiers have in BiGG, VMH, KEGG or MetaCyc, so a group may be only a fragment of its pathway.

1. 2,3-Dihydroxy-3-methylbutanoate:NADP+ oxidoreductase (isomerizing), EC 1.1.1.86
   NADPH + H+ + ALCTT ⇌ NADP + 2,3-Dihydroxy-isovalerate  (cytosol)
   Genes: PSHA_RS04145

2. 2,3-Dihydroxy-3-methylbutanoate hydro-lyase, EC 4.2.1.9
   2,3-Dihydroxy-isovalerate → H2O + 3-Methyl-2-oxobutanoate  (cytosol)
   Genes: PSHA_RS13610 or PSHA_RS15485

3. 5,10-Methylenetetrahydrofolate:3-methyl-2-oxobutanoate, EC 2.1.2.11
   H2O + 3-Methyl-2-oxobutanoate + 5-10-Methylenetetrahydrofolate ⇌ Tetrahydrofolate + 2-Dehydropantoate  (cytosol)
   Genes: PSHA_RS02955

4. (R)-Pantoate:NADP+ 2-oxidoreductase, EC 1.1.1.169
   NADP + Pantoate ⇌ NADPH + H+ + 2-Dehydropantoate  (cytosol)
   Genes: PSHA_RS11240 or PSHA_RS04145

5. [Acyl-carrier-protein] 4'-pantetheine-phosphohydrolase, EC 3.1.4.14
   H2O + ACP ⇌ Phosphopantetheine + apo-ACP  (cytosol)
   Genes: PSHA_RS12155

6. ATP:pantetheine-4'-phosphate adenylyltransferase, EC 2.7.7.3
   ATP + Phosphopantetheine ⇌ PPi + Dephospho-CoA  (cytosol)
   Genes: PSHA_RS11255

7. ATP:dephospho-CoA 3'-phosphotransferase, EC 2.7.1.24
   ATP + Dephospho-CoA → ADP + CoA  (cytosol)
   Genes: PSHA_RS01880

8. ATP:pantothenate 4'-phosphotransferase, EC 2.7.1.33
   ATP + PAN ⇌ ADP + 4-phosphopantothenate  (cytosol)
   Genes: PSHA_RS14305

9. phosphopantothenate-cysteine ligase, EC 6.3.2.5
   CTP + L-Cysteine + 4-phosphopantothenate → PPi + CMP + (R)-4'-Phosphopantothenoyl-L-cysteine  (cytosol)
   Genes: PSHA_RS13010

10. N-[(R)-4'-Phosphopantothenoyl]-L-cysteine carboxy-lyase, EC 4.1.1.36
   H+ + (R)-4'-Phosphopantothenoyl-L-cysteine → CO2 + Phosphopantetheine  (cytosol)
   Genes: PSHA_RS13010

11. (R)-4'-Phosphopantothenate:L-cysteine ligase, EC 6.3.2.5
   ATP + L-Cysteine + 4-phosphopantothenate → PPi + AMP + (R)-4'-Phosphopantothenoyl-L-cysteine  (cytosol)
   Genes: PSHA_RS13010

12. 2-Acetolactate pyruvate-lyase (carboxylating), EC 2.5.1.-
   CO2 + ALCTT ⇌ 2 Pyruvate + H+  (cytosol)
   Genes: PSHA_RS17075 and PSHA_RS17070